One subsystem of SRR9220022.asm1 (Gibbons-Lab/2021_microbiome_course_data), a genome-scale metabolic model of an organism or community that the file does not name: 25 reactions and 26 genes.
The model file names no subsystems; reactions are grouped by the subsystem or pathway that their identifiers have in BiGG, VMH, KEGG or MetaCyc, so a group may be only a fragment of its pathway.

reaction | equation | compartment | EC | gene rule | PMID
3-hydroxyisobutyryl-CoA hydrolase | (S)-3-Hydroxyisobutyryl-CoA + H2O → 3-Hydroxy-2-methylpropanoate + Coenzyme A + H+ | cytosol | 3.1.2.4 | - | -
3-hydroxyisobutyrate dehydrogenase | 3-Hydroxy-2-methylpropanoate + Nicotinamide adenine dinucleotide → H+ + (S)-Methylmalonate semialdehyde + Nicotinamide adenine dinucleotide - reduced | cytosol | 1.1.1.35 | k141_877_7 | -
L 3 aminoisobutyrate transaminase | L-Alanine + (S)-Methylmalonate semialdehyde ⇌ L-3-Amino-isobutanoate + Pyruvate | cytosol | - | k141_262_49 | -
2-aceto-2-hydroxybutanoate synthase | 2-Oxobutanoate + H+ + Pyruvate → (S)-2-Aceto-2-hydroxybutanoate + CO2 | cytosol | 2.2.1.6 | k141_1282_98 or k141_1351_34 or k141_675_36 or k141_785_41 or (k141_1282_98 and k141_315_1) or (k141_1282_98 and k141_826_73) or (k141_675_36 and k141_826_73) or (k141_785_41 and k141_826_73) | -
Ketol-acid reductoisomerase (2-Acetolactate) | (S)-2-Aceto-2-hydroxybutanoate + H+ + Nicotinamide adenine dinucleotide phosphate - reduced ⇌ (R)-2,3-Dihydroxy-3-methylpentanoate + Nicotinamide adenine dinucleotide phosphate | cytosol | 1.1.1.86 | k141_1282_102 | -
Dihydroxy-acid dehydratase (2,3-dihydroxy-3-methylpentanoate) | (R)-2,3-Dihydroxy-3-methylpentanoate → (S)-3-Methyl-2-oxopentanoate + H2O | cytosol | 4.2.1.9 | k141_1282_97 | -
Isoleucine transaminase | 2-Oxoglutarate + L-Isoleucine ⇌ (S)-3-Methyl-2-oxopentanoate + L-Glutamate | cytosol | 2.6.1.42 | k141_315_2 or k141_817_30 or k141_882_2 | -
Leucine transaminase | 2-Oxoglutarate + L-Leucine ⇌ 4-Methyl-2-oxopentanoate + L-Glutamate | cytosol | 2.6.1.42, 2.6.1.6, 2.6.1.67 | k141_315_2 or k141_817_30 or k141_882_2 | -
Leucine transaminase (irreversible) | 4-Methyl-2-oxopentanoate + L-Glutamate → 2-Oxoglutarate + L-Leucine | cytosol | 2.6.1.42, 2.6.1.6, 2.6.1.67 | k141_315_2 | -
Valine transaminase | 2-Oxoglutarate + L-Valine ⇌ 3-Methyl-2-oxobutanoate + L-Glutamate | cytosol | 2.6.1.42, 2.6.1.6 | k141_1314_51 or k141_315_2 or k141_817_30 or k141_882_2 | -
2-isopropylmalate synthase | 3-Methyl-2-oxobutanoate + Acetyl-CoA + H2O → 3-Carboxy-3-hydroxy-4-methylpentanoate + Coenzyme A + H+ | cytosol | 2.3.3.13 | k141_785_87 or k141_785_91 | -
2-isopropylmalate hydratase | 2-Isopropylmaleate + H2O ⇌ 3-Carboxy-3-hydroxy-4-methylpentanoate | cytosol | 4.2.1.33 | k141_785_88 or k141_785_90 or (k141_785_88 and k141_785_90) | -
Acetolactate synthase | H+ + 2 Pyruvate → (S)-2-Acetolactate + CO2 | cytosol | 2.2.1.6 | k141_1282_98 or k141_1351_34 or k141_675_36 or k141_785_41 or (k141_1282_98 and k141_315_1) or (k141_1282_98 and k141_826_73) or (k141_675_36 and k141_826_73) or (k141_785_41 and k141_826_73) | -
Ketol-acid reductoisomerase (2,3-dihydroxy-3-methylbutanoate) | (R)-2,3-Dihydroxy-3-methylbutanoate + Nicotinamide adenine dinucleotide phosphate ⇌ (S)-2-Acetolactate + H+ + Nicotinamide adenine dinucleotide phosphate - reduced | cytosol | 1.1.1.383, 1.1.1.86 | k141_1282_102 | -
Acyl CoA dehydrogenase  isobutyryl CoA | 2 Isobutyryl-CoA + O2 → 2 2-Methylprop-2-enoyl-CoA + 2 H2O | cytosol | 1.3.99.2 | k141_785_27 | -
Dihydroxy-acid dehydratase (2,3-dihydroxy-3-methylbutanoate) | (R)-2,3-Dihydroxy-3-methylbutanoate → 3-Methyl-2-oxobutanoate + H2O | cytosol | 4.2.1.9 | k141_1282_97 | -
IBHH | 2 methylbutyraldehyde + Nicotinamide adenine dinucleotide - reduced ⇌ H+ + Isobutanol + Nicotinamide adenine dinucleotide | cytosol | - | k141_399_19 or k141_597_47 | -
3-isopropylmalate dehydrogenase | 3-Carboxy-2-hydroxy-4-methylpentanoate + Nicotinamide adenine dinucleotide → 3-Carboxy-4-methyl-2-oxopentanoate + H+ + Nicotinamide adenine dinucleotide - reduced | cytosol | 1.1.1.85 | k141_1282_106 or k141_785_86 | -
2-Oxo-4-methyl-3-carboxypentanoate decarboxylation | 3-Carboxy-4-methyl-2-oxopentanoate + H+ → 4-Methyl-2-oxopentanoate + CO2 | cytosol | 1.1.1.85 | k141_1282_106 or k141_785_86 (can also be spontaneous) | -
3-isopropylmalate dehydratase | 3-Carboxy-2-hydroxy-4-methylpentanoate ⇌ 2-Isopropylmaleate + H2O | cytosol | 4.2.1.33 | k141_785_88 or k141_785_90 or (k141_785_88 and k141_785_90) | -
Isovaleryl CoA synthetase | 3-Methylbutanoic acid + ATP + Coenzyme A → AMP + Isovaleryl-CoA + Diphosphate | cytosol | - | k141_513_8 | -
MB2CFO | Flavin adenine dinucleotide oxidized + 2-methylbutanoyl-CoA → Trans-2-Methylbut-2-enoyl-CoA + Flavin adenine dinucleotide reduced + 4 H+ | cytosol | - | k141_785_27 | -
Methylmalonate semialdehyde dehydrogenase | 2-Methyl-3-oxopropanoate + Coenzyme A + Nicotinamide adenine dinucleotide → CO2 + Nicotinamide adenine dinucleotide - reduced + Propanoyl-CoA | cytosol | 1.2.1.27 | - | -
L-threonine deaminase | L-Threonine → 2-Oxobutanoate + Ammonium | cytosol | 4.3.1.19 | k141_1282_98 or k141_826_113 or k141_974_105 | -
Isoleucine biosynthesi step i | 2-Oxobutanoate + Hydroxy ethyl Thiamin diphosphate → (S)-2-Aceto-2-hydroxybutanoate + Thiamine diphosphate | cytosol | - | k141_1282_98 or (k141_1282_98 and k141_315_1) | -

Genes: k141_262_49, k141_1282_98, k141_1351_34, k141_675_36, k141_785_41, k141_315_1, k141_826_73, k141_785_27, k141_1282_97, k141_877_7, k141_399_19, k141_597_47, k141_315_2, k141_817_30, k141_882_2, k141_1282_106, k141_785_86, k141_785_88, k141_785_90, k141_785_87, k141_785_91, k141_513_8, k141_1282_102, k141_826_113, k141_974_105, k141_1314_51

Subsystem: Valine, leucine, and isoleucine metabolism